One subsystem of iECDH1ME8569_1439 (pascalaldo/bigg_models_data), a genome-scale metabolic model of an organism or community that the file does not name: 49 reactions and 91 genes.

1. ATP synthase (four protons for one ATP) (periplasm), EC 3.6.3.14
   ADP [cytosol] + 4 H+ [periplasm] + Phosphate [cytosol] <=> 3 H+ [cytosol] + H2O [cytosol] + ATP [cytosol]
   Genes: ((ECDH1ME8569_3624 and ECDH1ME8569_3625 and ECDH1ME8569_3626) and (ECDH1ME8569_3619 and ECDH1ME8569_3620 and ECDH1ME8569_3621 and ECDH1ME8569_3622 and ECDH1ME8569_3623) and ECDH1ME8569_3627) or ((ECDH1ME8569_3624 and ECDH1ME8569_3625 and ECDH1ME8569_3626) and (ECDH1ME8569_3619 and ECDH1ME8569_3620 and ECDH1ME8569_3621 and ECDH1ME8569_3622 and ECDH1ME8569_3623))

2. gamma-butyrobetainyl-CoA: carnitine CoA transferase, EC 2.8.3.21
   gamma-butyrobetainyl-CoA + L-Carnitine <=> gamma-butyrobetaine + L-Carnitinyl-CoA  (cytosol)
   Genes: ECDH1ME8569_0037

3. carnitine-CoA racemase, EC 5.1.1
   L-Carnitinyl-CoA <=> D-carnitinyl-CoA  (cytosol)
   Genes: ECDH1ME8569_0035

4. crotonobetainyl-CoA: carnitine CoA transferase, EC 2.8.3.21
   L-Carnitine + crotonobetainyl-CoA <=> crotonobetaine + L-Carnitinyl-CoA  (cytosol)
   Genes: ECDH1ME8569_0037

5. Carnityl-CoA dehydratse, EC 4.2.1.149
   L-Carnitinyl-CoA <=> crotonobetainyl-CoA + H2O  (cytosol)
   Genes: ECDH1ME8569_0035

6. Crotonobetaine-CoA Ligase
   crotonobetaine + CoA + ATP => ADP + crotonobetainyl-CoA + Phosphate  (cytosol)
   Genes: ECDH1ME8569_0036

7. Carnitine-CoA Ligase
   L-Carnitine + CoA + ATP => ADP + Phosphate + L-Carnitinyl-CoA  (cytosol)
   Genes: ECDH1ME8569_0036

8. D-Carnitine-CoA Ligase
   CoA + ATP + D-Carnitine => ADP + Phosphate + D-carnitinyl-CoA  (cytosol)
   Genes: ECDH1ME8569_0036

9. cytochrome oxidase bd (ubiquinol-8: 2 protons) (periplasm)
   Ubiquinol-8 [cytosol] + 0.5 O2 [cytosol] + 2 H+ [cytosol] => H2O [cytosol] + Ubiquinone-8 [cytosol] + 2 H+ [periplasm]
   Genes: ECDH1ME8569_0930 and ECDH1ME8569_0931

10. cytochrome oxidase bo3 (ubiquinol-8: 4 protons) (periplasm)
   0.5 O2 [cytosol] + 4 H+ [cytosol] + Ubiquinol-8 [cytosol] => 4 H+ [periplasm] + H2O [cytosol] + Ubiquinone-8 [cytosol]
   Genes: ECDH1ME8569_0414 and ECDH1ME8569_0415 and ECDH1ME8569_0416 and ECDH1ME8569_0417

11. formate dehydrogenase (quinone-8) (periplasm)
   2 H+ [cytosol] + Ubiquinone-8 [cytosol] + Formate [periplasm] => CO2 [periplasm] + H+ [periplasm] + Ubiquinol-8 [cytosol]
   Genes: (ECDH1ME8569_3763 and ECDH1ME8569_3764 and ECDH1ME8569_1417) or (ECDH1ME8569_1417 and ECDH1ME8569_1418 and ECDH1ME8569_1419)

12. glycerol-3-phosphate dehydrogenase (ubiquinone-8)
   Ubiquinone-8 + Glycerol 3-phosphate => Ubiquinol-8 + Dihydroxyacetone phosphate  (cytosol)
   Genes: (ECDH1ME8569_2176 and ECDH1ME8569_2177 and ECDH1ME8569_2178) or ECDH1ME8569_3304

13. Glucose dehydrogenase (ubiquinone-8 as acceptor) (periplasm)
   D-Glucose [periplasm] + H2O [periplasm] + Ubiquinone-8 [cytosol] => D-Gluconate [periplasm] + Ubiquinol-8 [cytosol] + H+ [periplasm]
   Genes: ECDH1ME8569_0118 or ECDH1ME8569_0789

14. hydrogenase (ubiquinone-8: 2 protons) (periplasm)
   2 H+ [cytosol] + H2 [cytosol] + Ubiquinone-8 [cytosol] => 2 H+ [periplasm] + Ubiquinol-8 [cytosol]
   Genes: (ECDH1ME8569_0924 and ECDH1ME8569_0925 and ECDH1ME8569_0926) or (ECDH1ME8569_2894 and ECDH1ME8569_2895 and ECDH1ME8569_2896 and ECDH1ME8569_2897) or (ECDH1ME8569_2629 and ECDH1ME8569_2630 and ECDH1ME8569_2631 and ECDH1ME8569_2632 and ECDH1ME8569_2633 and ECDH1ME8569_2634)

15. L-Lactate dehydrogenase (ubiquinone)
   L-Lactate + Ubiquinone-8 => Pyruvate + Ubiquinol-8  (cytosol)
   Genes: ECDH1ME8569_3490 or (ECDH1ME8569_0295 and ECDH1ME8569_0296 and ECDH1ME8569_0297)

16. pyruvate oxidase
   Pyruvate + H2O + Ubiquinone-8 => Ubiquinol-8 + Acetate + CO2  (cytosol)
   Genes: ECDH1ME8569_0823

17. D-lactate dehydrogenase
   D-Lactate + Ubiquinone-8 => Pyruvate + Ubiquinol-8  (cytosol)
   Genes: ECDH1ME8569_2069

18. NADH dehydrogenase (ubiquinone-8 & 3 protons) (periplasm), EC 1.6.5.3
   Ubiquinone-8 [cytosol] + 4 H+ [cytosol] + NADH [cytosol] => NAD+ [cytosol] + Ubiquinol-8 [cytosol] + 3 H+ [periplasm]
   Genes: ECDH1ME8569_2213 and ECDH1ME8569_2214 and ECDH1ME8569_2215 and ECDH1ME8569_2216 and ECDH1ME8569_2217 and ECDH1ME8569_2218 and ECDH1ME8569_2219 and ECDH1ME8569_2220 and ECDH1ME8569_2221 and ECDH1ME8569_2222 and ECDH1ME8569_2223 and ECDH1ME8569_2224 and ECDH1ME8569_2225

19. NADH dehydrogenase (ubiquinone-8 )
   H+ + Ubiquinone-8 + NADH => NAD+ + Ubiquinol-8  (cytosol)
   Genes: ECDH1ME8569_1044

20. NADPH Quinone Reductase (Ubiquinone-8)
   NADPH + H+ + Ubiquinone-8 => Ubiquinol-8 + NADP+  (cytosol)
   Genes: ECDH1ME8569_2924

21. NAD transhydrogenase, EC 1.6.1.1, 1.6.1.2, 1.6.1.3
   NAD+ + NADPH => NADP+ + NADH  (cytosol)
   Genes: ECDH1ME8569_3830 or (ECDH1ME8569_1545 and ECDH1ME8569_1546)

22. Nitrate reductase (Ubiquinol-8) (periplasm)
   Ubiquinol-8 [cytosol] + 2 H+ [cytosol] + Nitrate [cytosol] => 2 H+ [periplasm] + H2O [cytosol] + Ubiquinone-8 [cytosol] + Nitrite [cytosol]
   Genes: (ECDH1ME8569_1408 and ECDH1ME8569_1409 and ECDH1ME8569_1410 and ECDH1ME8569_1411) or (ECDH1ME8569_o0019 and ECDH1ME8569_1167 and ECDH1ME8569_1168 and ECDH1ME8569_1169)

23. nitrite Reductase (NADH), EC 1.7.1.15, 1.7.1.4
   Nitrite + 5 H+ + 3 NADH => 3 NAD+ + 2 H2O + Ammonium  (cytosol)
   Genes: ECDH1ME8569_3245 and ECDH1ME8569_3246

24. polyphosphate kinase
   Diphosphate + ATP <=> ADP + Inorganic triphosphate  (cytosol)
   Genes: ECDH1ME8569_2427

25. polyphosphate kinase
   ATP + Phosphate <=> Diphosphate + ADP  (cytosol)
   Genes: ECDH1ME8569_2427

26. quinol monooxygenase (Ubiquinol-8)
   2 O2 + Ubiquinol-8 => 2 H+ + 2 Superoxide anion + Ubiquinone-8  (cytosol)
   Genes: ECDH1ME8569_2925

27. succinate dehydrogenase (irreversible)
   Succinate + Ubiquinone-8 => Fumarate + Ubiquinol-8  (cytosol)
   Genes: ECDH1ME8569_0680 and ECDH1ME8569_0681 and ECDH1ME8569_0682 and ECDH1ME8569_0683

28. NAD(P) transhydrogenase (periplasm), EC 1.6.1.1
   NADP+ [cytosol] + 2 H+ [periplasm] + NADH [cytosol] => NAD+ [cytosol] + NADPH [cytosol] + 2 H+ [cytosol]
   Genes: ECDH1ME8569_1545 and ECDH1ME8569_1546

29. thioredoxin reductase (NADPH), EC 1.6.4.5, 1.8.1.9
   NADPH + H+ + Oxidized thioredoxin => NADP+ + Reduced thioredoxin  (cytosol)
   Genes: (ECDH1ME8569_3662 and ECDH1ME8569_0839) or (ECDH1ME8569_0839 and ECDH1ME8569_2509)

30. cytochrome oxidase bd (menaquinol-8: 2 protons) (periplasm)
   0.5 O2 [cytosol] + 2 H+ [cytosol] + Menaquinol 8 [cytosol] => Menaquinone 8 [cytosol] + H2O [cytosol] + 2 H+ [periplasm]
   Genes: ECDH1ME8569_0930 and ECDH1ME8569_0931

31. Formate Dehydrogenase (menaquinone-8) (periplasm)
   Menaquinone 8 [cytosol] + 2 H+ [cytosol] + Formate [periplasm] => CO2 [periplasm] + H+ [periplasm] + Menaquinol 8 [cytosol]
   Genes: (ECDH1ME8569_1417 and ECDH1ME8569_1418 and ECDH1ME8569_1419) or (ECDH1ME8569_3763 and ECDH1ME8569_3764 and ECDH1ME8569_1417)

32. Dimethyl sulfoxide reductase (Menaquinol 8)
   Menaquinol 8 + Dimethyl sulfoxide => Menaquinone 8 + Dimethyl sulfide + H2O  (cytosol)
   Genes: ECDH1ME8569_1530 and ECDH1ME8569_1531 and ECDH1ME8569_1532 and ECDH1ME8569_1533

33. glycerol-3-phosphate dehydrogenase (menaquinone-8)
   Menaquinone 8 + Glycerol 3-phosphate => Menaquinol 8 + Dihydroxyacetone phosphate  (cytosol)
   Genes: ECDH1ME8569_2176 and ECDH1ME8569_2177 and ECDH1ME8569_2178

34. Nitrate reductase (Menaquinol-8) (periplasm)
   2 H+ [cytosol] + Nitrate [cytosol] + Menaquinol 8 [cytosol] => Menaquinone 8 [cytosol] + 2 H+ [periplasm] + H2O [cytosol] + Nitrite [cytosol]
   Genes: (ECDH1ME8569_1408 and ECDH1ME8569_1409 and ECDH1ME8569_1410 and ECDH1ME8569_1411) or (ECDH1ME8569_o0019 and ECDH1ME8569_1167 and ECDH1ME8569_1168 and ECDH1ME8569_1169)

35. Hydrogenase (menaquinone8: 2 protons) (periplasm)
   Menaquinone 8 [cytosol] + 2 H+ [cytosol] + H2 [cytosol] => 2 H+ [periplasm] + Menaquinol 8 [cytosol]
   Genes: (ECDH1ME8569_0924 and ECDH1ME8569_0925 and ECDH1ME8569_0926) or (ECDH1ME8569_2894 and ECDH1ME8569_2895 and ECDH1ME8569_2896 and ECDH1ME8569_2897)

36. quinol monooxygenase (menaquinol 8)
   2 O2 + Menaquinol 8 => Menaquinone 8 + 2 H+ + 2 Superoxide anion  (cytosol)
   Genes: ECDH1ME8569_2925

37. L-Lactate dehydrogenase (menaquinone)
   L-Lactate + Menaquinone 8 => Pyruvate + Menaquinol 8  (cytosol)
   Genes: ECDH1ME8569_3490 or (ECDH1ME8569_0295 and ECDH1ME8569_0296 and ECDH1ME8569_0297)

38. Trimethylamine N-oxide reductase (menaquinol 8)
   Trimethylamine N-oxide + H+ + Menaquinol 8 => trimethylamine + Menaquinone 8 + H2O  (cytosol)
   Genes: ECDH1ME8569_1530 and ECDH1ME8569_1531 and ECDH1ME8569_1532 and ECDH1ME8569_1533

39. NADH dehydrogenase (menaquinone-8 & 0 protons)
   Menaquinone 8 + H+ + NADH => NAD+ + Menaquinol 8  (cytosol)
   Genes: ECDH1ME8569_1044

40. Trimethylamine N-oxide reductase (menaquinol 8) (periplasm)
   Trimethylamine N-oxide [periplasm] + H+ [periplasm] + Menaquinol 8 [cytosol] => Menaquinone 8 [cytosol] + trimethylamine [periplasm] + H2O [periplasm]
   Genes: ECDH1ME8569_0950 and ECDH1ME8569_0951

41. NADH dehydrogenase (menaquinone-8 & 3 protons) (periplasm), EC 1.6.5.3
   Menaquinone 8 [cytosol] + 4 H+ [cytosol] + NADH [cytosol] => NAD+ [cytosol] + 3 H+ [periplasm] + Menaquinol 8 [cytosol]
   Genes: ECDH1ME8569_2213 and ECDH1ME8569_2214 and ECDH1ME8569_2215 and ECDH1ME8569_2216 and ECDH1ME8569_2217 and ECDH1ME8569_2218 and ECDH1ME8569_2219 and ECDH1ME8569_2220 and ECDH1ME8569_2221 and ECDH1ME8569_2222 and ECDH1ME8569_2223 and ECDH1ME8569_2224 and ECDH1ME8569_2225

42. Dimethyl sulfoxide reductase (Menaquinol 8) (periplasm)
   Dimethyl sulfoxide [periplasm] + Menaquinol 8 [cytosol] => Menaquinone 8 [cytosol] + H2O [periplasm] + Dimethyl sulfide [periplasm]

43. NADPH Quinone Reductase (Menaquinone-8)
   Menaquinone 8 + NADPH + H+ => NADP+ + Menaquinol 8  (cytosol)
   Genes: ECDH1ME8569_2924

44. glycerol-3-phosphate dehydrogenase (demethylmenaquinone-8), EC 1.1.99.5
   2-Demethylmenaquinone 8 + Glycerol 3-phosphate => 2-Demethylmenaquinol 8 + Dihydroxyacetone phosphate  (cytosol)
   Genes: ECDH1ME8569_2176 and ECDH1ME8569_2177 and ECDH1ME8569_2178

45. Trimethylamine N-oxide reductase (demethylmenaquinol 8) (periplasm)
   2-Demethylmenaquinol 8 [cytosol] + Trimethylamine N-oxide [periplasm] + H+ [periplasm] => trimethylamine [periplasm] + 2-Demethylmenaquinone 8 [cytosol] + H2O [periplasm]
   Genes: ECDH1ME8569_0950 and ECDH1ME8569_0951

46. Hydrogenase (Demethylmenaquinone-8: 2 protons) (periplasm), EC 1.18.99.1
   2-Demethylmenaquinone 8 [cytosol] + 2 H+ [cytosol] + H2 [cytosol] => 2-Demethylmenaquinol 8 [cytosol] + 2 H+ [periplasm]
   Genes: (ECDH1ME8569_0924 and ECDH1ME8569_0925 and ECDH1ME8569_0926) or (ECDH1ME8569_2894 and ECDH1ME8569_2895 and ECDH1ME8569_2896 and ECDH1ME8569_2897)

47. NADH dehydrogenase (demethylmenaquinone-8 & 3 protons) (periplasm), EC 1.6.5.3
   4 H+ [cytosol] + 2-Demethylmenaquinone 8 [cytosol] + NADH [cytosol] => NAD+ [cytosol] + 2-Demethylmenaquinol 8 [cytosol] + 3 H+ [periplasm]
   Genes: ECDH1ME8569_2213 and ECDH1ME8569_2214 and ECDH1ME8569_2215 and ECDH1ME8569_2216 and ECDH1ME8569_2217 and ECDH1ME8569_2218 and ECDH1ME8569_2219 and ECDH1ME8569_2220 and ECDH1ME8569_2221 and ECDH1ME8569_2222 and ECDH1ME8569_2223 and ECDH1ME8569_2224 and ECDH1ME8569_2225

48. NADH dehydrogenase (demethylmenaquinone-8 & 0 protons)
   2-Demethylmenaquinone 8 + H+ + NADH => NAD+ + 2-Demethylmenaquinol 8  (cytosol)
   Genes: ECDH1ME8569_1044

49. NADPH Quinone Reductase (2-Demethylmenaquinone-8)
   NADPH + 2-Demethylmenaquinone 8 + H+ => 2-Demethylmenaquinol 8 + NADP+  (cytosol)
   Genes: ECDH1ME8569_2924

Subsystem: Oxidative Phosphorylation